L_lactis_310 (DriesClose/Validation-PaRMMoSaHN): isopropanol biosynthesis (engineered)
Organism: an organism or community that the file does not name
3 reactions and 2 genes.

- 2 Acetyl-CoA <-> CoA + Acetoacetyl-CoA in the cytosol. Acetyl-CoA:acetyl-CoA C-acetyltransferase (EC 2.3.1.16, 2.3.1.9), encoded by MAHDIM_08525 or MAHDIM_10125.
- Acetyl-CoA + Butyryl-CoA <-> CoA + 3-Oxohexanoyl-CoA in the cytosol. butanoyl-CoA:acetyl-CoA C-butanoyltransferase (EC 2.3.1.9, 2.3.1.16), encoded by MAHDIM_08525 or MAHDIM_10125.
- H+ + CO2 + Acetyl-CoA + 2 Reducedferredoxin <-> Pyruvate + CoA + 2 Oxidizedferredoxin in the cytosol. pyruvate ferredoxin oxidoreductase (EC 1.2.7.1), no gene assigned.

Genes: MAHDIM_08525, MAHDIM_10125